C_acetobutylicum (DriesClose/Validation-PaRMMoSaHN): genome-scale metabolic model of an organism or community that the file does not name (continued)
- phenyl adenosylcobamide biosynthesis from adenosylcobinamide-GDP: 4, 1
- 4-methylphenyl adenosylcobamide biosynthesis from adenosylcobinamide-GDP: 4, 1
- adenosylcobalamin biosynthesis from adenosylcobinamide-GDP II: 4, 1
- adenosylcobinamide-GDP biosynthesis from cobyrinate a,c-diamide: 4, 3
- diacylglycerol biosynthesis (PUFA enrichment in oilseed): 4, 1
- ricinoleate biosynthesis: 4, 1
- anandamide biosynthesis II: 4, 1
- palmitoyl ethanolamide biosynthesis: 4, 1
- superoxide radicals degradation: 3, 1
- methanol oxidation to formaldehyde IV: 3, 1
- tetrapyrrole biosynthesis II (from glycine): 3, 3
- ATP biosynthesis: 3, 21
- molybdenum cofactor biosynthesis: 3, 31
- arsenate detoxification I: 3, 31
- coenzyme A biosynthesis II (eukaryotic): 3, 3
- polyphosphate metabolism: 3, 1
- NAD salvage pathway IV (from nicotinamide riboside): 3, 1
- pyridoxal 5'-phosphate salvage I: 3, 1
- pyridoxal 5'-phosphate salvage II (plants): 3, 1
- L-threonine degradation I: 3, 6
- L-serine degradation: 3, 2
- tetracenomycin C biosynthesis: 3, 3
- curacin A biosynthesis: 3, 3
- acetate conversion to acetyl-CoA: 3, 0
- lupulone and humulone biosynthesis: 3, 0
- colupulone and cohumulone biosynthesis: 3, 0
- adlupulone and adhumulone biosynthesis: 3, 0
- PWY-8328: 3, 0
- acetoacetate degradation (to acetyl CoA): 3, 4
- 2-deoxy-D-ribose degradation II: 3, 3
- L-alanine degradation II (to D-lactate): 3, 5
- L-glutamine biosynthesis I: 3, 1
- glutaminyl-tRNAgln biosynthesis via transamidation: 3, 3
- D-galactarate degradation II: 3, 2
- glutathione-peroxide redox reactions: 3, 3
- UDP-alpha-D-galactose biosynthesis: 3, 5
- trehalose degradation II (cytosolic): 3, 1
- trehalose degradation I (low osmolarity): 3, 1
- purine nucleobases degradation I (anaerobic): 3, 3
- UDP-N-acetyl-alpha-D-mannosaminouronate biosynthesis: 3, 2
- trans-4-hydroxy-L-proline degradation I: 3, 7
- ectoine biosynthesis: 3, 5
- norspermidine biosynthesis: 3, 5
- dipicolinate biosynthesis: 3, 5
- dissimilatory sulfate reduction I (to hydrogen sufide)): 3, 3
- sulfite oxidation III: 3, 3
- assimilatory sulfate reduction II: 3, 3
- 5,6-dimethylbenzimidazole biosynthesis I (aerobic): 3, 2
- S-methyl-5-thio-alpha-D-ribose 1-phosphate degradation II: 3, 7
- S-methyl-5-thio-alpha-D-ribose 1-phosphate degradation III: 3, 7
- L-tryptophan degradation VIII (to tryptophol): 3, 7
- L-homophenylalanine biosynthesis: 3, 5
- D-xylose degradation IV: 3, 6
- L-arabinose degradation IV: 3, 6
- D-sorbitol degradation I: 3, 1
- sucrose degradation VII (sucrose 3-dehydrogenase): 3, 1
- sucrose degradation I (sucrose phosphotransferase): 3, 1
- CMP-legionaminate biosynthesis I: 3, 2
- beta-(1,4)-mannan degradation: 3, 2
- beta-1,4-D-mannosyl-N-acetyl-D-glucosamine degradation: 3, 2
- phosphatidate biosynthesis (yeast): 3, 2
- putrescine degradation IV: 3, 1
- putrescine degradation V: 3, 1
- 2,4-dinitrotoluene degradation: 3, 1
- formate assimilation into 5,10-methylenetetrahydrofolate: 3, 2
- glycine betaine degradation II (mammalian): 3, 2
- uracil degradation I (reductive): 3, 1
- thymine degradation: 3, 1
- aliphatic glucosinolate biosynthesis, side chain elongation cycle: 3, 2
- D-glucosaminate degradation: 3, 2
- N-acetylneuraminate and N-acetylmannosamine degradation II: 3, 1
- phosphopantothenate biosynthesis III (archaebacteria): 3, 2
- D-arabinose degradation I: 3, 2
- L-threonine biosynthesis: 3, 2
- stellatic acid biosynthesis: 3, 1
- L-tyrosine biosynthesis II: 3, 6
- L-phenylalanine biosynthesis II: 3, 6
- L-tyrosine biosynthesis III: 3, 6
- L-idonate degradation: 3, 3
- D-glucarate degradation I: 3, 2
- L-lyxose degradation: 3, 2
- PYR-TO-BUT-NADPH: 3, 3
- L-arginine degradation VIII (arginine oxidase pathway): 3, 3
- choline biosynthesis I: 3, 1
- phosphatidylcholine biosynthesis III: 3, 1
- phosphatidylcholine biosynthesis IV: 3, 1
- betalamic acid biosynthesis: 3, 1
- L-lysine degradation IV: 3, 5
- retinoate biosynthesis I: 3, 5
- beta-alanine biosynthesis I: 3, 2
- salicortin biosynthesis: 3, 4
- dTDP-4-O-demethyl-beta-L-noviose biosynthesis: 3, 4
- dTDP-N-acetylthomosamine biosynthesis: 3, 4
- dTDP-L-daunosamine biosynthesis: 3, 4
- dTDP-sibirosamine biosynthesis: 3, 4
- allantoin degradation to ureidoglycolate I (urea producing): 3, 1
- allantoin degradation to ureidoglycolate II (ammonia producing): 3, 1
- amygdalin and prunasin degradation: 3, 1
- 1,2-propanediol biosynthesis from lactate (engineered): 3, 2
- cyanide detoxification I: 3, 1
- cyanide degradation: 3, 1
- phosphopantothenate biosynthesis II: 3, 1
- 1,4-dichlorobenzene degradation: 3, 1
- gamma-hexachlorocyclohexane degradation: 3, 1
- resorcinol degradation: 3, 1
- pentachlorophenol degradation: 3, 1
- 4-nitrophenol degradation II: 3, 1
- 4-sulfocatechol degradation: 3, 1
- 3,5-dichlorocatechol degradation: 3, 1
- 3,4,6-trichlorocatechol degradation: 3, 1
- 2,4,6-trichlorophenol degradation: 3, 1
- 2,4,5-trichlorophenoxyacetate degradation: 3, 1
- 4-aminophenol degradation: 3, 1
- gamma-resorcylate degradation II: 3, 1
- gamma-resorcylate degradation I: 3, 1
- L-lysine degradation VI: 3, 1
- biotin biosynthesis from 8-amino-7-oxononanoate I: 3, 5
- factor 430 biosynthesis: 3, 1
- 6-hydroxymethyl-dihydropterin diphosphate biosynthesis II (Methanocaldococcus): 3, 1
- luteolinidin 5-O-glucoside biosynthesis: 3, 1
- apigeninidin 5-O-glucoside biosynthesis: 3, 1
- 4-nitrotoluene degradation II: 3, 3
- 2-amino-3-carboxymuconate semialdehyde degradation to glutaryl-CoA: 3, 3
- 2-amino-3-carboxymuconate semialdehyde degradation to 2-hydroxypentadienoate: 3, 3
- 2-aminophenol degradation: 3, 3
- ergosterol biosynthesis I: 3, 2
- 24-epi-campesterol, fucosterol, and clionasterol biosynthesis (diatoms): 3, 2
- 4-amino-2-methyl-5-diphosphomethylpyrimidine biosynthesis: 3, 2
- adenosylcobinamide-GDP salvage from cobinamide I: 3, 1
- adenosylcobinamideGDP salvage from cobinamide II: 3, 2
- thioredoxin pathway: 3, 1
- PWY-8275: 3, 1
- glutathione-glutaredoxin redox reactions: 3, 1
- PWY2B4Q-9: 2, 21
- arsenate detoxification III (mycothiol): 2, 30
- oleandomycin activation/inactivation: 2, 21
- arsenate detoxification II: 2, 30
- roxarsone degradation I: 2, 30
- PWY-8421: 2, 21
- PWY-8422: 2, 21
- PWY-8423: 2, 21
- PI-ABC-TRANS: 2, 23
- NA-F0F1ATPSYN: 2, 21
- NAD biosynthesis III (from nicotinamide): 2, 1
- flavin biosynthesis IV (mammalian): 2, 1
- ethylene biosynthesis I (plants): 2, 1
- L-methionine degradation I (to L-homocysteine): 2, 1
- 2'-deoxymugineic acid phytosiderophore biosynthesis: 2, 1
- S-adenosyl-L-methionine biosynthesis: 2, 1
- spermine biosynthesis: 2, 2
- aminopropylcadaverine biosynthesis: 2, 2
- spermidine biosynthesis III: 2, 3
- L-lactaldehyde degradation (aerobic): 2, 1
- lactate biosynthesis (archaea): 2, 1
- methylglyoxal degradation VII: 2, 1
- L-malate degradation II: 2, 3
- methylgallate degradation: 2, 2
- C4 photosynthetic carbon assimilation cycle, NADP-ME type: 2, 3
- PWY-8443: 2, 4
- acetate and ATP formation from acetyl-CoA I: 2, 2
- sulfoacetaldehyde degradation I: 2, 3
- pyruvate fermentation to acetate II: 2, 2
- sulfolactate degradation II: 2, 3
- ketolysis: 2, 2
- L-glutamate biosynthesis II: 2, 4
- L-glutamate degradation X: 2, 4
- L-glutamine degradation I: 2, 2
- L-glutamate biosynthesis I: 2, 2
- L-arabinose degradation III: 2, 3
- D-arabinose degradation III: 2, 2
- D-galacturonate degradation II: 2, 1
- D-glucarate degradation II: 2, 1
- D-glucuronate degradation II: 2, 1
- D-xylose degradation III: 2, 3
- D-xylose degradation V: 2, 3
- oxalate degradation III: 2, 3
- 3-dehydroquinate biosynthesis II (archaea): 2, 3
- spermidine biosynthesis II: 2, 3
- grixazone biosynthesis: 2, 3
- L-methionine biosynthesis IV: 2, 3
- cremeomycin biosynthesis: 2, 3
- PWY-6559-2: 2, 3
- L-glutamate degradation IX (via 4-aminobutanoate): 2, 2
- assimilatory sulfate reduction III: 2, 2
- selenate reduction: 2, 2
- sulfite oxidation II: 2, 2
- L-arginine degradation IV (arginine decarboxylase/agmatine deiminase pathway): 2, 3
- putrescine biosynthesis II: 2, 3
- N-3-oxalyl-L-2,3-diaminopropanoate biosynthesis: 2, 3
- vancomycin resistance II: 2, 1
- S-methyl-L-methionine cycle: 2, 1
- L-ornithine degradation II (Stickland reaction): 2, 2
- (S)-reticuline biosynthesis I: 2, 5
- L-tyrosine degradation II: 2, 5
- 4-hydroxyphenylpyruvate biosynthesis: 2, 5
- L-tyrosine degradation IV (to 4-methylphenol): 2, 5
- atromentin biosynthesis: 2, 5
- L-tyrosine degradation I: 2, 5
- pyruvate fermentation to lactate: 2, 2
- vancomycin resistance I: 2, 2
- 1,2-dichloroethane degradation: 2, 1
- 4-aminobutanoate degradation I: 2, 4
- 4-hydroxyphenylacetate degradation: 2, 1
- nicotine degradation I (pyridine pathway): 2, 4
- 4-aminobutanoate degradation II: 2, 4
- mannitol degradation I: 2, 1
- chitin degradation I (archaea): 2, 1
- D-mannose degradation I: 2, 1
- mannitol biosynthesis: 2, 1
- PWY3O-1743: 2, 1
- urea degradation I: 2, 1
- 3-oxoadipate degradation: 2, 4
- CDP-diacylglycerol biosynthesis II: 2, 1
- CDP-diacylglycerol biosynthesis I: 2, 1
- CDP-diacylglycerol biosynthesis III: 2, 1
- beta-alanine degradation II: 2, 1
- glycine biosynthesis I: 2, 1
- acridone alkaloid biosynthesis: 2, 2
- 4-hydroxy-2(1H)-quinolone biosynthesis: 2, 2
- glycerol degradation II: 2, 1
- phosphatidylcholine resynthesis via glycerophosphocholine: 2, 1
- phospholipid remodeling (phosphatidylethanolamine, yeast): 2, 1
- PRPP biosynthesis: 2, 1
- D-galactonate degradation: 2, 3
- galactitol degradation: 2, 5
- pyrimidine ribonucleosides salvage II: 2, 2
- pyrimidine ribonucleosides salvage III: 2, 2
- nitric oxide biosynthesis II (mammals): 2, 2
- canavanine biosynthesis: 2, 2
- lactose degradation III: 2, 7
- formaldehyde oxidation VII (THF pathway): 2, 1
- 4-hydroxymandelate degradation: 2, 1
- 4-hydroxybenzoate biosynthesis IV (plants): 2, 1
- mevalonate degradation: 2, 0
- S-methyl-5'-thioadenosine degradation II: 2, 1
- 5'-deoxyadenosine degradation I: 2, 1
- Rapoport-Luebering glycolytic shunt: 2, 2
- alginate degradation: 2, 1
- 2-deoxy-D-glucose 6-phosphate degradation: 2, 3
- trehalose degradation VI (periplasmic): 2, 1
- tetrahydrofolate salvage from 5,10-methenyltetrahydrofolate: 2, 2
- trans, trans-farnesyl diphosphate biosynthesis: 2, 1
- 4-aminobenzoate biosynthesis: 2, 2
- L-carnitine biosynthesis: 2, 1
- pyridoxal 5'-phosphate biosynthesis I: 2, 3
- 3-dehydroquinate biosynthesis I: 2, 2
- pyrimidine ribonucleosides degradation: 2, 1
- type IV lipoteichoic acid biosynthesis (S. pneumoniae): 2, 0
- cell-surface glycoconjugate-linked phosphocholine biosynthesis: 2, 0
- chlorogenic acid biosynthesis I: 2, 1
- curcuminoid biosynthesis: 2, 1
- scopoletin biosynthesis: 2, 1
- coumarins biosynthesis (engineered): 2, 1
- phenylpropanoids methylation (ice plant): 2, 1
- avenanthramide biosynthesis: 2, 1
- L-arginine degradation XII: 2, 2
- methyl phomopsenoate biosynthesis: 2, 1
- fructose degradation: 2, 3
- cyclohexanol degradation: 2, 2
- L-lysine degradation III: 2, 5
- dTDP-D-forosamine biosynthesis: 2, 3
- dTDP-3-acetamido-alpha-D-fucose biosynthesis: 2, 3
- dTDP-D-olivose, dTDP-D-oliose and dTDP-D-mycarose biosynthesis: 2, 3
- dTDP-L-olivose biosynthesis: 2, 3
- dTDP-L-mycarose biosynthesis: 2, 3
- dTDP-L-megosamine biosynthesis: 2, 3
- dTDP-D-beta-fucofuranose biosynthesis: 2, 3
- dTDP-3-acetamido-3,6-dideoxy-alpha-D-glucose biosynthesis: 2, 3
- dTDP-6-deoxy-alpha-D-allose biosynthesis: 2, 3
- dTDP-alpha-D-mycaminose biosynthesis: 2, 3
- dTDP-beta-L-4-epi-vancosamine biosynthesis: 2, 3
- dTDP-beta-L-digitoxose biosynthesis: 2, 3
- dTDP-D-ravidosamine and dTDP-4-acetyl-D-ravidosamine biosynthesis: 2, 3
- glycerol degradation III: 2, 6
- quinate degradation II: 2, 2
- glycine betaine biosynthesis I (Gram-negative bacteria): 2, 1
- choline degradation I: 2, 1
- glycine betaine biosynthesis III (plants): 2, 1
- glycine betaine biosynthesis II (Gram-positive bacteria): 2, 1
- beta-alanine biosynthesis IV: 2, 1
- dimethylsulfoniopropanoate biosynthesis I (Wollastonia): 2, 1
- dimethylsulfoniopropanoate biosynthesis II (Spartina): 2, 1
- C20 prostanoid biosynthesis: 2, 1
- calystegine biosynthesis: 2, 1
- nicotinate degradation III: 2, 4
- biotin biosynthesis from 8-amino-7-oxononanoate II: 2, 2
- biotin biosynthesis from 8-amino-7-oxononanoate III: 2, 2
- thiamine diphosphate biosynthesis II (Bacillus): 2, 1
- thiamine diphosphate biosynthesis I (E. coli): 2, 1
- thiamine diphosphate biosynthesis III (Staphylococcus): 2, 1
- thiamine diphosphate biosynthesis IV (eukaryotes): 2, 1
- phytate degradation I: 2, 5
- hydroxymethylpyrimidine salvage: 2, 1
- 6-hydroxymethyl-dihydropterin diphosphate biosynthesis V (Pyrococcus): 2, 1
- patulin biosynthesis: 2, 2
- morphine biosynthesis: 2, 1
- 4-chloronitrobenzene degradation: 2, 1
- L-rhamnose degradation III: 2, 2
- anthranilate degradation II (aerobic): 2, 2
- L-arginine degradation II (AST pathway): 2, 4
- CMP-N-acetylneuraminate biosynthesis I (eukaryotes): 2, 1
- proline to cytochrome bo oxidase electron transfer: 2, 2
- (5R)-carbapenem carboxylate biosynthesis: 2, 2
- 4-toluenesulfonate degradation I: 2, 1
- ADP-L-glycero-beta-D-manno-heptose biosynthesis: 2, 2
- GDP-D-glycero-alpha-D-manno-heptose biosynthesis: 2, 2
- 4-coumarate degradation (anaerobic): 2, 1
- vanillin and vanillate degradation I: 2, 1
- vanillin and vanillate degradation II: 2, 1
- 4-coumarate degradation (aerobic): 2, 1
- trans-caffeate degradation (aerobic): 2, 1
- coenzyme M biosynthesis I: 2, 2
- formaldehyde oxidation II (glutathione-dependent): 2, 1
- protein S-nitrosylation and denitrosylation: 2, 1
- vitamin E biosynthesis (tocopherols): 2, 1
- vitamin E biosynthesis (tocotrienols): 2, 1
- candicidin biosynthesis: 2, 2
- NADH to cytochrome bo oxidase electron transfer II: 2, 1
- NADH to cytochrome bd oxidase electron transfer II: 2, 1
- nitrate reduction VIIIb (dissimilatory): 2, 1
- menaquinol-4 biosynthesis II: 2, 1
- galactolipid biosynthesis I: 2, 3
- nitrogen fixation I (ferredoxin): 2, 4
- carbon tetrachloride degradation II: 2, 2
- hydrogen production VI: 2, 2
- polymyxin resistance: 2, 3
- glycogen biosynthesis II (from UDP-D-Glucose): 2, 1
- glycolate and glyoxylate degradation II: 2, 1
- glycolate and glyoxylate degradation III: 2, 1
- INULIN-DEGRADATION-EXO: 2, 1
- coenzyme B/coenzyme M regeneration I (methanophenazine-dependent): 2, 1
- iso-bile acids biosynthesis II: 2, 1
- L-alanine biosynthesis III: 2, 4
- molybdopterin biosynthesis: 2, 4
- [2Fe-2S] iron-sulfur cluster biosynthesis: 2, 4
- tRNA-uridine 2-thiolation and selenation (bacteria): 2, 4
- bis(guanylyl molybdopterin) cofactor sulfurylation: 2, 4
- cytidylyl molybdenum cofactor sulfurylation: 2, 4
- INULIN-DEGRADATION: 2, 8
- brassinolide biosynthesis II: 2, 2
- brassinolide biosynthesis I: 2, 2
- sulfoquinovose degradation I: 2, 2
- sulfoquinovose degradation VI: 2, 2
- LDH-ETF-PWY: 2, 5
- (1,4)-beta-D-xylan degradation: 2, 4
- pyruvate decarboxylation to acetyl CoA: 1, 4
- alkylnitronates degradation: 1, 2
- dipyrromethane cofactor biosynthesis: 1, 1
- L-glutamate biosynthesis IV: 1, 3
- L-glutamine degradation II: 1, 3
- guadinomine B biosynthesis: 1, 1
- PWY-5386-1: 1, 1
- D-malate degradation: 1, 2
- gentisate degradation II: 1, 2
- hypoglycin biosynthesis: 1, 2
- L-glutamate degradation I: 1, 1
- ethene biosynthesis IV (engineered): 1, 1
- L-glutamate biosynthesis III: 1, 3
- L-alanine degradation III: 1, 2
- L-alanine biosynthesis II: 1, 2
- trans-4-hydroxy-L-proline degradation II: 1, 1
- L-lyxonate degradation: 1, 1
- FeMo cofactor biosynthesis: 1, 1
- oxalate degradation IV: 1, 1
- UDP-beta-L-rhamnose biosynthesis: 1, 1
- glycine degradation (Stickland reaction): 1, 1
- glycine biosynthesis III: 1, 5
- L-alanine degradation I: 1, 2
- ansatrienin biosynthesis: 1, 2
- PWY-8072: 1, 2
- UDP-N-acetyl-D-galactosamine biosynthesis I: 1, 5
- teichuronic acid biosynthesis (B. subtilis 168): 1, 5
- UDP-2,3-diacetamido-2,3-dideoxy-alpha-D-mannuronate biosynthesis: 1, 1
- UDP-N-acetyl-alpha-D-galactosaminuronate biosynthesis: 1, 1
- PWY0-1601: 1, 1
- lupanine biosynthesis: 1, 1
- desferrioxamine E biosynthesis: 1, 1
- desferrioxamine B biosynthesis: 1, 1
- bisucaberin biosynthesis: 1, 1
- L-asparagine degradation I: 1, 1
- PWY-8402: 1, 1
- beta-alanine biosynthesis III: 1, 1
- PWY-8419: 1, 2
- roseoflavin biosynthesis: 1, 1
- L-arginine degradation VII (arginase 3 pathway): 1, 1
- canavanine degradation: 1, 1
- putrescine biosynthesis III: 1, 1
- arginine dependent acid resistance: 1, 2
- L-arginine degradation III (arginine decarboxylase/agmatinase pathway): 1, 2
- putrescine biosynthesis I: 1, 2
- D-cycloserine biosynthesis: 1, 1
- PWY-8140: 1, 1
- betanidin degradation: 1, 1
- matairesinol biosynthesis: 1, 1
- sesamin biosynthesis: 1, 1
- justicidin B biosynthesis: 1, 1
- baicalein degradation (hydrogen peroxide detoxification): 1, 1
- luteolin triglucuronide degradation: 1, 1
- xanthommatin biosynthesis: 1, 1
- formaldehyde oxidation IV (thiol-independent): 1, 1
- staphyloferrin A biosynthesis: 1, 1
- PWY-8274: 1, 2
- 4-aminobutanoate degradation IV: 1, 1
- N-methylpyrrolidone degradation: 1, 1
- nicotine degradation II (pyrrolidine pathway): 1, 1
- jadomycin biosynthesis: 1, 2
- L-cysteine degradation II: 1, 5
- glycerol-3-phosphate shuttle: 1, 1
- glycerol degradation I: 1, 2
- alginate biosynthesis I (algal): 1, 1
- alginate biosynthesis II (bacterial): 1, 1
- GDP-D-rhamnose biosynthesis: 1, 1
- GDP-N-formyl-alpha-D-perosamine biosynthesis: 1, 1
- GDP-6-deoxy-D-talose biosynthesis: 1, 1
- GDP-D-perosamine biosynthesis: 1, 1
- GDP-L-colitose biosynthesis: 1, 1
- GDP-mycosamine biosynthesis: 1, 1
- PWY-8225: 1, 1
- glutathione biosynthesis: 1, 1
- homoglutathione biosynthesis: 1, 1
- ergothioneine biosynthesis I (bacteria): 1, 1
- ophthalmate biosynthesis: 1, 1
- L-cysteine degradation III: 1, 5
- L-cysteine biosynthesis VIII (Thermococcus kodakarensis): 1, 2
- L-cysteine biosynthesis IX (Trichomonas vaginalis): 1, 2
- beta-alanine degradation I: 1, 3
- PWY-8120: 1, 3
- pyrimidine nucleobases salvage I: 1, 2
- glycerol degradation V: 1, 1
- L-glucose degradation: 1, 1
- 2-deoxy-D-ribose degradation I: 1, 1
- D-tagatose degradation: 1, 2
- L-histidine degradation IV: 1, 2
- imidazole-lactate degradation: 1, 2
- cannabinoid biosynthesis: 1, 0
- AC-BUT-COATRANS: 1, 2
- aldoxime degradation: 1, 2
- L-citrulline degradation: 1, 1
- ARGDEGRAD-PWY2: 1, 1
- S-methyl-5'-thioadenosine degradation IV: 1, 1
- S-methyl-5'-thioadenosine degradation I: 1, 1
- aminopropanol phosphate biosynthesis II: 1, 3
- L-threonine degradation II: 1, 3
- UDP-beta-L-arabinose biosynthesis I (from UDP-alpha-D-xylose): 1, 2
- succinoglycan biosynthesis: 1, 1
- Salmonella enterica serotype O:4 O antigen biosynthesis (group B1): 1, 1
- Salmonella enterica serotype O:8 O antigen biosynthesis: 1, 1
- Salmonella enterica serotype O:9 O antigen biosynthesis: 1, 1
- Salmonella enterica serotype O:3,10 O antigen biosynthesis: 1, 1
- Salmonella enterica serotype O:9,46 O antigen biosynthesis: 1, 1
- Salmonella enterica serotype O:2 O antigen biosynthesis: 1, 1
- Salmonella enterica serotype O:9,46,27 O antigen biosynthesis: 1, 1
- Porphyromonas gingivalis O-LPS antigen biosynthesis: 1, 1
- myo-inositol degradation I: 1, 2
- D-arabitol degradation: 1, 1
- xylitol degradation: 1, 1
- D-xylose degradation I: 1, 1
- L-histidine degradation III: 1, 1
- geranyl diphosphate biosynthesis: 1, 1
- (3S)-linalool biosynthesis: 1, 1
- linalool biosynthesis I: 1, 1
- ipsdienol biosynthesis: 1, 1
- viridicatumtoxin biosynthesis: 1, 1
- (3R)-linalool biosynthesis: 1, 1
- taurine biosynthesis I: 1, 1
- taurine degradation III: 1, 4
- vitamin B6 degradation: 1, 1
- bacilysin biosynthesis: 1, 1
- chloramphenicol biosynthesis: 1, 2
- 3-dimethylallyl-4-hydroxybenzoate biosynthesis: 1, 1
- D-gluconate degradation: 1, 1
- androgen biosynthesis: 1, 1
- 11-oxyandrogens biosynthesis: 1, 1
- D-glucuronate degradation I: 1, 2
- oxalate degradation II: 1, 2
- oxalate degradation VI: 1, 2
- L-arginine degradation XI: 1, 0
- geranylgeranyl diphosphate biosynthesis: 1, 1
- fusicoccin A biosynthesis: 1, 1
- plaunotol biosynthesis: 1, 1
- paspaline biosynthesis: 1, 1
- brassicicene C biosynthesis: 1, 1
- ophiobolin F biosynthesis: 1, 1
- (S)-reticuline biosynthesis II: 1, 1
- ferrichrome A biosynthesis: 1, 1
- N-methyl-Δ1-pyrrolinium cation biosynthesis: 1, 1
- methylglyoxal degradation II: 1, 1
- DIBOA-glucoside biosynthesis: 1, 2
- D-xylose degradation VI: 1, 2
- L-arabinose degradation V: 1, 2
- phenylethylamine degradation II: 1, 1
- styrene degradation: 1, 1
- phenylethanol degradation: 1, 1
- catechol degradation to 2-hydroxypentadienoate II: 1, 1
- protocatechuate degradation III (para-cleavage pathway): 1, 1
- 4-amino-3-hydroxybenzoate degradation: 1, 1
- 2,3-dihydroxybenzoate degradation: 1, 1
- PWY-8416: 1, 1
- L-ascorbate biosynthesis III: 1, 1
- 2-keto-L-gulonate biosynthesis: 1, 1
- D-galactose degradation II: 1, 0
- naphthalene degradation (aerobic): 1, 1
- carbaryl degradation: 1, 1
- (R,R)-butanediol degradation: 1, 1
- (R,R)-butanediol biosynthesis: 1, 1
- D-arabinose degradation IV: 1, 1
- gallate biosynthesis: 1, 1
- quinate degradation I: 1, 1
- beta-pyrazole-1-ylalanine biosynthesis: 1, 2
- 8-amino-7-oxononanoate biosynthesis III: 1, 0
- 8-amino-7-oxononanoate biosynthesis II: 1, 0
- fucose degradation: 1, 1
- indolmycin biosynthesis: 1, 0
- phytate degradation II: 1, 5
- D-myo-inositol (1,3,4)-trisphosphate biosynthesis: 1, 5
- eumelanin biosynthesis: 1, 1
- mimosine biosynthesis: 1, 2
- nylon-6 oligomer degradation: 1, 1
- adenosylcobinamide-GDP salvage from assorted adenosylcobamides: 1, 1
- benzoyl-CoA degradation III (anaerobic): 1, 0
- clavulanate biosynthesis: 1, 2
- 4-aminobenzoate biosynthesis II: 1, 1
- taurine degradation I: 1, 4
- sulfolactate degradation I: 1, 1
- dibenzothiophene desulfurization: 1, 1
- two-component alkanesulfonate monooxygenase: 1, 1
- L-ascorbate degradation I (bacterial, anaerobic): 1, 1
- L-ascorbate degradation II (bacterial, aerobic): 1, 1
- (4S)-carveol and (4S)-dihydrocarveol degradation: 1, 1
- (4S)-carvone biosynthesis: 1, 1
- 3,8-divinyl-chlorophyllide a biosynthesis II (anaerobic): 1, 1
- 3,8-divinyl-chlorophyllide a biosynthesis III (aerobic, light independent): 1, 1
- aminopropanol phosphate biosynthesis I: 1, 1
- pyoverdine I biosynthesis: 1, 2
- rhizobactin 1021 biosynthesis: 1, 2
- ectoine degradation: 1, 2
- baumannoferrin biosynthesis: 1, 2
- sulfoacetaldehyde degradation II: 1, 1
- pyridoxal 5'-phosphate biosynthesis II: 1, 2
- mycobactin biosynthesis: 1, 2
- fatty acid biosynthesis (plant mitochondria): 1, 2
- mupirocin biosynthesis: 1, 2
- bryostatin biosynthesis: 1, 2
- pederin biosynthesis: 1, 2
- PWY-8438: 1, 2
- L-glutamate biosynthesis V: 1, 1
- PYR-ACCOA-FROX: 1, 1
- 2-oxobutanoate degradation II: 1, 0
- acyl carrier protein activation: 1, 1
- acyl carrier protein metabolism: 1, 1
- petrobactin biosynthesis: 1, 1
- FD-NADH-OXIDO: 1, 1
- NADH to cytochrome bd oxidase electron transfer I: 1, 1
- NADH to cytochrome bo oxidase electron transfer I: 1, 1
- Fe(II) oxidation: 1, 1
- i antigen and I antigen biosynthesis: 1, 1
- starch degradation IV: 1, 1
- L-selenocysteine biosynthesis I (bacteria): 1, 2
- L-selenocysteine biosynthesis II (archaea and eukaryotes): 1, 2
- queuosine biosynthesis: 1, 1
- queuosine biosynthesis III (queuosine salvage): 1, 1
- L-cysteine biosynthesis II (tRNA-dependent): 1, 1
- galactolipid biosynthesis II: 1, 2
- gala-series glycosphingolipids biosynthesis: 1, 2
- nitrogen fixation II (flavodoxin): 1, 4
- phospholipid remodeling (phosphatidylcholine, yeast): 1, 1
- diacylglycerol and triacylglycerol biosynthesis: 1, 1
- L-ascorbate biosynthesis I (L-galactose pathway): 1, 1
- enterobacterial common antigen biosynthesis: 1, 1
- H. pylori 26695 O-antigen biosynthesis: 1, 1
- Escherichia coli serotype O:86 O antigen biosynthesis: 1, 1
- Escherichia coli serotype O:104 O antigen biosynthesis: 1, 1
- Escherichia coli serotype O:9a O antigen biosynthesis: 1, 1
- Escherichia coli serotype O:77/Salmonella enterica serotype O:6,14 O antigen biosynthesis: 1, 1
- Salmonella enterica serotype O:18 O antigen biosynthesis: 1, 1
- Salmonella enterica serotype O:6,7 O antigen biosynthesis: 1, 1
- Escherichia coli serotype O:15 O antigen biosynthesis: 1, 1
- Escherichia coli serotype O:7 O antigen biosynthesis: 1, 1
- Escherichia coli serotype O:8 O antigen biosynthesis: 1, 1
- Escherichia coli serotype O:55/Salmonella enterica serotype O:50 O antigen biosynthesis: 1, 1
- Escherichia coli serotype O:56 O antigen biosynthesis: 1, 1
- Escherichia coli serotype O:107 O antigen biosynthesis: 1, 1
- Escherichia coli serotype O:117 O antigen biosynthesis: 1, 1
- Escherichia coli serotype O:111/Salmonella enterica serotype O:35 O antigen biosynthesis: 1, 1
- Escherichia coli serotype O:128 O antigen biosynthesis: 1, 1
- Escherichia coli serotype O:157/Salmonella enterica serotype O:30 O antigen biosynthesis: 1, 1
- Escherichia coli serotype O:152 O antigen biosynthesis: 1, 1
- Salmonella enterica serotype O:13 O antigen biosynthesis: 1, 1
- Escherichia coli serotype O:127 O antigen biosynthesis: 1, 1
- Shigella boydii serotype 6 O antigen biosynthesis: 1, 1
- Escherichia coli serotype O:169 O antigen biosynthesis: 1, 1
- Escherichia coli serotype O:183/Shigella boydii serotype O:10 O antigen biosynthesis: 1, 1
- Escherichia coli serotype O:21/Salmonella enterica serotype O:38 O antigen biosynthesis: 1, 1
- Salmonella enterica serotype O:39 O antigen biosynthesis: 1, 1
- Escherichia coli serotype O:71/Salmonella enterica serotype O:28ac O antigen biosynthesis: 1, 1
- Escherichia coli serotype O:51/Salmonella enterica serotype O:57 O antigen biosynthesis: 1, 1
- Escherichia coli serotype O:177 O antigen biosynthesis: 1, 1
- Escherichia coli serotype O:9 O antigen biosynthesis: 1, 1
- Escherichia coli serotype O:2 O antigen biosynthesis: 1, 1
- Escherichia coli serotype O:50 O antigen biosynthesis: 1, 1
- Escherichia coli serotype O:149/Shigella boydii serotype O1 O antigen biosynthesis: 1, 1
- Escherichia coli serotype O:52 O antigen biosynthesis: 1, 1
- Escherichia coli serotype O:49 O antigen biosynthesis: 1, 1
- 2-O-alpha-mannosyl-D-glycerate degradation: 1, 1
- pyruvate to cytochrome bo oxidase electron transfer: 1, 2
- pyruvate to cytochrome bd oxidase electron transfer: 1, 2
- L-malate degradation I: 1, 2
- 4-toluenecarboxylate degradation: 1, 1
- L-carnitine degradation I: 1, 1
- citrate lyase activation: 1, 1
- citrate degradation: 1, 1
- L-homomethionine biosynthesis: 1, 3
- dimethylsulfoniopropanoate biosynthesis III (algae and phytoplankton): 1, 3
- ethylene biosynthesis III (microbes): 1, 3
- L-sorbose degradation: 1, 1
- D-sorbitol degradation II: 1, 1
- conversion of succinate to propanoate: 1, 3
- cellulose biosynthesis: 1, 1
- crotonyl-CoA/ethylmalonyl-CoA/hydroxybutyryl-CoA cycle (engineered): 1, 2
- tRNA splicing I: 1, 0
- 5,6-dimethylbenzimidazole biosynthesis II (anaerobic): 1, 1
- PWY-8095: 1, 1
- PWY-8096: 1, 1
- PWY-8097: 1, 1
- sulfoquinovosyl diacylglycerides and sulfoquinovosyl glycerol degradation: 1, 1
- sulfoquinovose degradation III: 1, 0
- sulfoquinovose degradation V: 1, 0
- pyruvate fermentation to propanoate II (acrylate pathway): 1, 4
- pectin degradation I: 1, 1
- cellulose and hemicellulose degradation (cellulolosome): 1, 3
- fructan biosynthesis: 1, 1

Biomass reaction Bacterial Gram-positive biomass reaction: 36.5027 H2O + 0.0051655 TPP + 0.0051655 Riboflavin + 41.3099 ATP + 0.0051655 NAD + 0.302882 L-Glutamate + 0.302882 L-Glutamine + 0.0051655 NADP + 0.0051655 CoA + 0.0434227 UTP + 0.0051655 FAD + 0.0051655 Pyridoxal phosphate + 0.131708 L-Methionine + 0.0051655 S-Adenosyl-L-methionine + 0.25153 L-Serine + 0.310489 L-Alanine + 0.0051655 GSH + 0.065235 GTP + 0.172124 L-Aspartate + 0.475006 Glycine + 0.37563 L-Lysine + 0.172124 L-Asparagine + 0.00729445 Sulfate + 0.224427 L-Arginine + 0.0401912 CTP + 0.063239 L-Tryptophan + 0.204457 L-Phenylalanine + 0.128855 L-Tyrosine + 0.0660919 L-Cysteine + 0.0051655 Tetrahydrofolate + 0.0051655 10-Formyltetrahydrofolate + 0.0051655 5-Methyltetrahydrofolate + 0.403208 L-Leucine + 0.0142772 dATP + 0.0051655 Putrescine + 0.0950963 L-Histidine + 0.357086 L-Valine + 0.186864 L-Proline + 0.216819 L-Threonine + 0.0277901 dGTP + 0.0051655 Spermidine + 0.0142772 TTP + 0.313818 L-Isoleucine + 0.0277901 dCTP + 0.0051655 Siroheme + 0.00729445 Fe2+ + 0.0051655 Calomide + 0.00729445 Cl- + 0.00189232 Bactoprenyl diphosphate + 0.00729445 Co2+ + 0.0051655 Heme + 0.00729445 Mn2+ + 0.00729445 Zn2+ + 0.00729445 fe3 + 0.0051655 ACP + 0.00729445 Ca2+ + 0.00729445 Cu2+ + 0.00729445 K+ + 0.00729445 Mg + 0.00868943 phosphatidylethanolamine dioctadecanoyl + 0.00189232 glycerol teichoic acid (n=45), linked, unsubstituted + 0.00189232 glycerol teichoic acid (n=45), linked, glucose substituted + 0.00189232 glycerol teichoic acid (n=45), linked, D-ala substituted + 0.00868943 Diisoheptadecanoylphosphatidylethanolamine + 0.00868943 Dianteisoheptadecanoylphosphatidylethanolamine + 0.00868943 Phosphatidylglycerol dioctadecanoyl + 0.00868943 Stearoylcardiolipin (B. subtilis) + 0.00868943 Diisoheptadecanoylphosphatidylglycerol + 0.00868943 Isoheptadecanoylcardiolipin (B. subtilis) + 0.00868943 Dianteisoheptadecanoylphosphatidylglycerol + 0.00868943 Anteisoheptadecanoylcardiolipin (B. subtilis) + 0.00189232 tcam + 0.00189232 Peptidoglycan polymer (n subunits) + 0.00189232 Stearoyllipoteichoic acid (n=24), linked, unsubstituted + 0.00189232 Isoheptadecanoyllipoteichoic acid (n=24), linked, unsubstituted + 0.00189232 Anteisoheptadecanoyllipoteichoic acid (n=24), linked, unsubstituted + 0.00189232 Stearoyllipoteichoic acid (n=24), linked, glucose substituted + 0.00189232 Isoheptadecanoyllipoteichoic acid (n=24), linked, glucose substituted + 0.00189232 Anteisoheptadecanoyllipoteichoic acid (n=24), linked, glucose substituted + 0.00189232 Stearoyllipoteichoic acid (n=24), linked, N-acetyl-D-glucosamine + 0.00189232 Isoheptadecanoyllipoteichoic acid (n=24), linked, N-acetyl-D-glucosamine + 0.00189232 Anteisoheptadecanoyllipoteichoic acid (n=24), linked, N-acetyl-D-glucosamine + 0.00189232 Stearoyllipoteichoic acid (n=24), linked, D-alanine substituted + 0.00189232 Isoheptadecanoyllipoteichoic acid (n=24), linked, D-alanine substituted + 0.00189232 Anteisoheptadecanoyllipoteichoic acid (n=24), linked, D-alanine substituted => 0.285899 PPi + 41.2497 Phosphate + 41.257 H+ + 41.257 ADP + 0.0051655 Dimethylbenzimidazole + 0.0051655 apo-ACP + 0.00756929 Peptidoglycan polymer (n-1 subunits) + 0.0051655 Cobinamide + Biomass